A KEGG organism pathway
Organism: Brevibacterium flavum (Prokaryotes > Bacteria > Actinomycetota > Corynebacterium) (part 3 of 6)
Derived from the reference map by orthology, which does not show that the pathway is active here.

## Reaction sequence 31
2. [Lipoyl-carrier protein E2]-N6-octanoyl-L-lysine <=> Enzyme N6-(dihydrolipoyl)lysine. [Lipoyl-carrier protein E2]-N6-octanoyl-L-lysine + [Fe-S] cluster scaffold protein carrying a [4Fe-4S]2+ cluster + 2 S-Adenosyl-L-methionine + 2 Reduced [2Fe-2S] ferredoxin + 8 H+ <=> Enzyme N6-(dihydrolipoyl)lysine + [Fe-S] cluster scaffold protein + 2 Hydrogen sulfide + 4 Fe2+ + 2 L-Methionine + 2 5'-Deoxyadenosine + 2 Oxidized [2Fe-2S] ferredoxin (R12423, EC 2.8.1.8). Catalysed by lipoyl synthase: C628_10660.
3. From the substrate of step 1: Octanoyl-[acp] <=> [Glycine cleavage system H]-N6-octanoyl-L-lysine. Octanoyl-[acp] + Glycine cleavage system H <=> [Glycine cleavage system H]-N6-octanoyl-L-lysine + Acyl-carrier protein (R12428, EC 2.3.1.181). Catalysed by lipoyl(octanoyl) transferase: C628_10655.
4. [Glycine cleavage system H]-N6-octanoyl-L-lysine <=> Dihydrolipoylprotein. [Glycine cleavage system H]-N6-octanoyl-L-lysine + [Fe-S] cluster scaffold protein carrying a [4Fe-4S]2+ cluster + 2 S-Adenosyl-L-methionine + 2 Reduced [2Fe-2S] ferredoxin + 8 H+ <=> Dihydrolipoylprotein + [Fe-S] cluster scaffold protein + 2 Hydrogen sulfide + 4 Fe2+ + 2 L-Methionine + 2 5'-Deoxyadenosine + 2 Oxidized [2Fe-2S] ferredoxin (R12424, EC 2.8.1.8). Catalysed by lipoyl synthase: C628_10660.

## Reaction sequence 32
1. 5-(2-Hydroxyethyl)-4-methylthiazole <=> 4-Methyl-5-(2-phosphooxyethyl)thiazole. ATP + 5-(2-Hydroxyethyl)-4-methylthiazole <=> ADP + 4-Methyl-5-(2-phosphooxyethyl)thiazole (R04448, EC 2.7.1.50). Catalysed by hydroxyethylthiazole kinase: C628_08050.
2. New starting compound: 4-Amino-5-hydroxymethyl-2-methylpyrimidine <=> 4-Amino-2-methyl-5-(phosphooxymethyl)pyrimidine. ATP + 4-Amino-5-hydroxymethyl-2-methylpyrimidine <=> ADP + 4-Amino-2-methyl-5-(phosphooxymethyl)pyrimidine (R03471, EC 2.7.1.49). Catalysed by hydroxymethylpyrimidine kinase / phosphomethylpyrimidine kinase / thiamine-phosphate diphosphorylase: C628_08045.
3. 4-Amino-2-methyl-5-(phosphooxymethyl)pyrimidine <=> 4-Amino-5-hydroxymethyl-2-methylpyrimidine diphosphate. ATP + 4-Amino-2-methyl-5-(phosphooxymethyl)pyrimidine <=> ADP + 4-Amino-5-hydroxymethyl-2-methylpyrimidine diphosphate (R04509, EC 2.7.4.7). Catalysed by hydroxymethylpyrimidine kinase / phosphomethylpyrimidine kinase / thiamine-phosphate diphosphorylase: C628_08045.
4. 4-Amino-5-hydroxymethyl-2-methylpyrimidine diphosphate + 4-Methyl-5-(2-phosphooxyethyl)thiazole <=> Thiamin monophosphate. 4-Amino-5-hydroxymethyl-2-methylpyrimidine diphosphate + 4-Methyl-5-(2-phosphooxyethyl)thiazole <=> Diphosphate + Thiamin monophosphate (R03223, EC 2.5.1.3). Catalysed by thiamine-phosphate pyrophosphorylase: thiE (C628_09840); hydroxymethylpyrimidine kinase / phosphomethylpyrimidine kinase / thiamine-phosphate diphosphorylase: C628_08045.

## Reaction sequence 33
1. 3-Phospho-D-glycerate <=> 3-Phosphonooxypyruvate. 3-Phospho-D-glycerate + NAD+ <=> 3-Phosphonooxypyruvate + NADH + H+ (R01513, EC 1.1.1.95). Catalysed by D-3-phosphoglycerate dehydrogenase / 2-oxoglutarate reductase: C628_06905.
2. 3-Phosphonooxypyruvate <=> O-Phospho-L-serine. O-Phospho-L-serine + 2-Oxoglutarate <=> 3-Phosphonooxypyruvate + L-Glutamate (R04173, EC 2.6.1.52). Catalysed by phosphoserine aminotransferase: C628_04590.
3. O-Phospho-L-serine <=> L-Serine. O-Phospho-L-serine + H2O <=> L-Serine + Orthophosphate (R00582, EC 3.1.3.3). Catalysed by phosphoserine phosphatase: C628_12475.

## Reaction sequence 34
1. Dimethylallyl diphosphate + Isopentenyl diphosphate <=> Geranyl diphosphate. Dimethylallyl diphosphate + Isopentenyl diphosphate <=> Diphosphate + Geranyl diphosphate (R01658, EC 2.5.1.1). Catalysed by geranylgeranyl diphosphate synthase, type I: C628_10485; geranylgeranyl diphosphate synthase, type II: C628_03565.
2. Geranyl diphosphate + Isopentenyl diphosphate <=> trans,trans-Farnesyl diphosphate. Geranyl diphosphate + Isopentenyl diphosphate <=> Diphosphate + trans,trans-Farnesyl diphosphate (R02003, EC 2.5.1.10). Catalysed by geranylgeranyl diphosphate synthase, type I: C628_10485; geranylgeranyl diphosphate synthase, type II: C628_03565.
3. trans,trans-Farnesyl diphosphate + Isopentenyl diphosphate <=> Geranylgeranyl diphosphate. trans,trans-Farnesyl diphosphate + Isopentenyl diphosphate <=> Diphosphate + Geranylgeranyl diphosphate (R02061, EC 2.5.1.29). Catalysed by geranylgeranyl diphosphate synthase, type I: C628_10485; geranylgeranyl diphosphate synthase, type II: C628_03565.

## Reaction sequence 35
1. L-Glutamate <=> L-Glutamyl 5-phosphate. ATP + L-Glutamate <=> ADP + L-Glutamyl 5-phosphate (R00239, EC 2.7.2.11). Catalysed by glutamate 5-kinase: C628_11415.
2. L-Glutamyl 5-phosphate <=> L-Glutamate 5-semialdehyde. L-Glutamate 5-semialdehyde + Orthophosphate + NADP+ <=> L-Glutamyl 5-phosphate + NADPH + H+ (R03313, EC 1.2.1.41). Catalysed by glutamate-5-semialdehyde dehydrogenase: proA (C628_11405).
3. L-Glutamate 5-semialdehyde <=> (S)-1-Pyrroline-5-carboxylate. L-Glutamate 5-semialdehyde <=> (S)-1-Pyrroline-5-carboxylate + H2O (R03314). Non-enzymatic.
4. (S)-1-Pyrroline-5-carboxylate <=> L-Proline. L-Proline + NADP+ <=> (S)-1-Pyrroline-5-carboxylate + NADPH + H+ (R01251, EC 1.5.1.2). Catalysed by pyrroline-5-carboxylate reductase: C628_02460.

## Reaction sequence 36
1. Propanoyl-CoA <=> (S)-Methylmalonyl-CoA. ATP + Propanoyl-CoA + HCO3- <=> ADP + Orthophosphate + (S)-Methylmalonyl-CoA (R01859, EC 6.4.1.3). Catalysed by acetyl-CoA/propionyl-CoA/long-chain acyl-CoA carboxylase, biotin carboxylase, biotin carboxyl carrier protein: C628_03945; propionyl-CoA/long-chain acyl-CoA carboxylase carboxyl transferase subunit: C628_03980, C628_03985; acyl-CoA carboxylase epsilon subunit: C628_03975.
2. (S)-Methylmalonyl-CoA <=> (R)-Methylmalonyl-CoA. (R)-Methylmalonyl-CoA <=> (S)-Methylmalonyl-CoA (R02765, EC 5.1.99.1). Catalysed by methylmalonyl-CoA/ethylmalonyl-CoA epimerase: C628_06565.
3. (R)-Methylmalonyl-CoA <=> Succinyl-CoA (R00833, EC 5.4.99.2). Catalysed by methylmalonyl-CoA mutase: C628_08375, C628_08380.

## Reaction sequence 37
1. Carbamoyl phosphate + L-Ornithine <=> L-Citrulline. Carbamoyl phosphate + L-Ornithine <=> Orthophosphate + L-Citrulline (R01398, EC 2.1.3.3). Catalysed by ornithine carbamoyltransferase: C628_07720.
2. L-Citrulline + L-Aspartate <=> N-(L-Arginino)succinate. ATP + L-Citrulline + L-Aspartate <=> AMP + Diphosphate + N-(L-Arginino)succinate (R01954, EC 6.3.4.5). Catalysed by argininosuccinate synthase: C628_07730.
3. N-(L-Arginino)succinate <=> L-Arginine + Fumarate. N-(L-Arginino)succinate <=> Fumarate + L-Arginine (R01086, EC 4.3.2.1). Catalysed by argininosuccinate lyase: C628_07735.

## Reaction sequence 38
1. D-Fructose 6-phosphate <=> D-Mannose 6-phosphate. D-Mannose 6-phosphate <=> D-Fructose 6-phosphate (R00772, EC 5.3.1.8). Catalysed by mannose-6-phosphate isomerase: C628_04170.
2. D-Mannose 6-phosphate <=> D-Mannose 1-phosphate (R01818, EC 5.4.2.8). Catalysed by phosphomannomutase: C628_03875, manB (C628_04160).
3. D-Mannose 1-phosphate <=> GDP-mannose. GTP + D-Mannose 1-phosphate <=> Diphosphate + GDP-mannose (R00885, EC 2.7.7.13). Catalysed by mannose-1-phosphate guanylyltransferase: C628_04140.

## Reaction sequence 39
1. L-Serine <=> O-Acetyl-L-serine. L-Serine + Acetyl-CoA <=> O-Acetyl-L-serine + CoA (R00586, EC 2.3.1.30). Catalysed by serine O-acetyltransferase: C628_12670.
2. O-Acetyl-L-serine + Hydrogen sulfide <=> L-Cysteine. O-Acetyl-L-serine + Hydrogen sulfide <=> L-Cysteine + Acetate (R00897, EC 2.5.1.47). Catalysed by cysteine synthase: C628_12665.

## Reaction sequence 40
1. Acetyl-CoA <=> Acetyl phosphate. Acetyl-CoA + Orthophosphate <=> CoA + Acetyl phosphate (R00230, EC 2.3.1.8). Catalysed by phosphate acetyltransferase: eutD (C628_13670).
2. Acetyl phosphate <=> Acetate. ATP + Acetate <=> ADP + Acetyl phosphate (R00315, EC 2.7.2.1). Catalysed by acetate kinase: C628_13665.

## Reaction sequence 41
1. L-Proline <=> (S)-1-Pyrroline-5-carboxylate. L-Proline + Quinone <=> (S)-1-Pyrroline-5-carboxylate + Hydroquinone (R01253, EC 1.5.5.2). Catalysed by RHH-type transcriptional regulator, proline utilization regulon repressor / proline dehydrogenase / delta 1-pyrroline-5-carboxylate dehydrogenase: C628_00630.
2. (S)-1-Pyrroline-5-carboxylate <=> L-Glutamate 5-semialdehyde. L-Glutamate 5-semialdehyde <=> (S)-1-Pyrroline-5-carboxylate + H2O (R03314). Non-enzymatic.
3. L-Glutamate 5-semialdehyde <=> L-Glutamate. L-Glutamate 5-semialdehyde + NADP+ + H2O <=> L-Glutamate + NADPH + H+ (R13148, EC 1.2.1.88). Catalysed by RHH-type transcriptional regulator, proline utilization regulon repressor / proline dehydrogenase / delta 1-pyrroline-5-carboxylate dehydrogenase: C628_00630.

## Reaction sequence 42
1. UDP-N-acetyl-alpha-D-glucosamine <=> UDP-N-acetyl-D-mannosamine (R00420, EC 5.1.3.14). Catalysed by UDP-N-acetylglucosamine 2-epimerase (non-hydrolysing): C628_02055.
2. UDP-N-acetyl-D-mannosamine <=> UDP-N-acetyl-D-mannosaminouronate. UDP-N-acetyl-D-mannosamine + 2 NAD+ + H2O <=> UDP-N-acetyl-D-mannosaminouronate + 2 NADH + 2 H+ (R03317, EC 1.1.1.336). Catalysed by UDP-N-acetyl-D-mannosaminuronic acid dehydrogenase: C628_02140.

## Reaction sequence 43
1. UDP-glucose <=> UDP-alpha-D-galactose (R00291, EC 5.1.3.2). Catalysed by UDP-glucose 4-epimerase: C628_01815, C628_09245.
2. UDP-alpha-D-galactose <=> UDP-alpha-D-galactofuranose (R00505, EC 5.4.99.9). Catalysed by UDP-galactopyranose mutase: C628_14355.

## Reaction sequence 44 (genes listed for only part of it)
1. Acetyl-CoA <=> Pyruvate. Reaction R01196 or R10866. No gene is listed for this step.
2. Pyruvate <=> Phosphoenolpyruvate. ATP + Pyruvate + H2O <=> AMP + Phosphoenolpyruvate + Orthophosphate (R00199, EC 2.7.9.2). Catalysed by pyruvate, water dikinase: C628_03210, C628_03215.
3. Phosphoenolpyruvate <=> Oxaloacetate. Orthophosphate + Oxaloacetate <=> H2O + Phosphoenolpyruvate + CO2 (R00345, EC 4.1.1.31). Catalysed by phosphoenolpyruvate carboxylase: C628_08650.
* Alternative to steps 2-3: Pyruvate <=> Oxaloacetate. ATP + Pyruvate + HCO3- <=> ADP + Orthophosphate + Oxaloacetate (R00344, EC 6.4.1.1). Catalysed by pyruvate carboxylase: C628_03890.
4. Oxaloacetate <=> (S)-Malate. Reaction R00342 (C628_11525), as in step 10 of reaction sequence 2.
5. (S)-Malate <=> Fumarate. Reaction R01082 (fumC), as in step 9 of reaction sequence 2.
6. Fumarate <=> Succinate. Reaction R02164 (sdhA, C628_02275, C628_02265), as in step 8 of reaction sequence 2.
7. Succinate <=> Succinyl-CoA. Reaction R00405 (C628_12680, sucC), as in step 7 of reaction sequence 2.
8. Succinyl-CoA <=> 2-Oxoglutarate. Reaction R01197. No gene is listed for this step.
9. 2-Oxoglutarate <=> Isocitrate. Reaction R00267 (C628_03765), as in step 3 of reaction sequence 2.
10. Isocitrate <=> cis-Aconitate. Reaction R01900 (C628_08430), as in step 2 of reaction sequence 2.
11. cis-Aconitate <=> Citrate. Reaction R01325 (C628_08430), as in step 2 of reaction sequence 2.
12. Citrate <=> (3S)-Citryl-CoA. Reaction R01322. No gene is listed for this step.
13. (3S)-Citryl-CoA <=> Oxaloacetate + Acetyl-CoA. Reaction R00354. No gene is listed for this step.

## Reaction sequence 45 (genes listed for only part of it)
1. L-Glutamate <=> L-Glutamyl-tRNA(Glu). tRNA(Glu) + L-Glutamate + ATP <=> L-Glutamyl-tRNA(Glu) + Diphosphate + AMP (R05578, EC 6.1.1.17). Catalysed by glutamyl-tRNA synthetase: C628_01345, gltX (C628_06965).
2. L-Glutamyl-tRNA(Glu) <=> (S)-4-Amino-5-oxopentanoate. Reaction R04109 (hemA), as in step 1 of reaction sequence 13.
3. (S)-4-Amino-5-oxopentanoate <=> 5-Aminolevulinate. Reaction R02272 (C628_02595), as in step 2 of reaction sequence 13.
4. 5-Aminolevulinate <=> Porphobilinogen. Reaction R00036 (C628_02565), as in step 3 of reaction sequence 13.
5. Porphobilinogen <=> Hydroxymethylbilane. Reaction R00084 (hemC), as in step 4 of reaction sequence 13.
6. Hydroxymethylbilane <=> Uroporphyrinogen III. Reaction R03165 (C628_02555), as in step 5 of reaction sequence 13.
7. Uroporphyrinogen III <=> Coproporphyrinogen III. Reaction R03197 (hemE), as in step 6 of reaction sequence 13.
8. Coproporphyrinogen III <=> Protoporphyrinogen IX. Reaction R03220 or R06895. No gene is listed for this step.
9. Protoporphyrinogen IX <=> Protoporphyrin. Protoporphyrinogen IX + 3 Oxygen <=> Protoporphyrin + 3 Hydrogen peroxide (R03222, EC 1.3.3.4). Catalysed by protoporphyrinogen/coproporphyrinogen III oxidase: C628_02590.
10. Protoporphyrin <=> Heme. Protoporphyrin + Fe2+ <=> Heme + 2 H+ (R00310, EC 4.98.1.1). Catalysed by protoporphyrin/coproporphyrin ferrochelatase: hemH.

## Reaction sequence 46 (genes listed for only part of it)
1. GTP <=> 2,5-Diamino-6-(5-phospho-D-ribosylamino)pyrimidin-4(3H)-one. GTP + 4 H2O <=> Formate + 2,5-Diamino-6-(5-phospho-D-ribosylamino)pyrimidin-4(3H)-one + 2 Orthophosphate (R00425, EC 3.5.4.25). Catalysed by 3,4-dihydroxy 2-butanone 4-phosphate synthase / GTP cyclohydrolase II: C628_08700.
2. 2,5-Diamino-6-(5-phospho-D-ribosylamino)pyrimidin-4(3H)-one <=> 5-Amino-6-(5'-phosphoribosylamino)uracil. 2,5-Diamino-6-(5-phospho-D-ribosylamino)pyrimidin-4(3H)-one + H2O <=> 5-Amino-6-(5'-phosphoribosylamino)uracil + Ammonia (R03459, EC 3.5.4.26). Catalysed by diaminohydroxyphosphoribosylaminopyrimidine deaminase / 5-amino-6-(5-phosphoribosylamino)uracil reductase: C628_08710.
3. 5-Amino-6-(5'-phosphoribosylamino)uracil <=> 5-Amino-6-(5'-phospho-D-ribitylamino)uracil. 5-Amino-6-(5'-phospho-D-ribitylamino)uracil + NADP+ <=> 5-Amino-6-(5'-phosphoribosylamino)uracil + NADPH + H+ (R03458, EC 1.1.1.193). Catalysed by diaminohydroxyphosphoribosylaminopyrimidine deaminase / 5-amino-6-(5-phosphoribosylamino)uracil reductase: C628_08710.
4. 5-Amino-6-(5'-phospho-D-ribitylamino)uracil <=> 5-Amino-6-(1-D-ribitylamino)uracil. Reaction R07280. No gene is listed for this step.
5. New starting compound: D-Ribulose 5-phosphate <=> L-3,4-Dihydroxybutan-2-one 4-phosphate. D-Ribulose 5-phosphate <=> L-3,4-Dihydroxybutan-2-one 4-phosphate + Formate (R07281, EC 4.1.99.12). Catalysed by 3,4-dihydroxy 2-butanone 4-phosphate synthase / GTP cyclohydrolase II: C628_08700.
6. 5-Amino-6-(1-D-ribitylamino)uracil + L-3,4-Dihydroxybutan-2-one 4-phosphate <=> 6,7-Dimethyl-8-(D-ribityl)lumazine. 5-Amino-6-(1-D-ribitylamino)uracil + L-3,4-Dihydroxybutan-2-one 4-phosphate <=> 6,7-Dimethyl-8-(D-ribityl)lumazine + 2 H2O + Orthophosphate (R04457, EC 2.5.1.78). Catalysed by 6,7-dimethyl-8-ribityllumazine synthase: ribH (C628_08695).
7. 6,7-Dimethyl-8-(D-ribityl)lumazine <=> Riboflavin. 2 6,7-Dimethyl-8-(D-ribityl)lumazine <=> Riboflavin + 5-Amino-6-(1-D-ribitylamino)uracil (R00066, EC 2.5.1.9). Catalysed by riboflavin synthase: C628_08705.
8. Riboflavin <=> FMN. ATP + Riboflavin <=> ADP + FMN (R00549, EC 2.7.1.26). Catalysed by riboflavin kinase / FMN adenylyltransferase: C628_09530.
9. FMN <=> FAD. ATP + FMN <=> Diphosphate + FAD (R00161, EC 2.7.7.2). Catalysed by riboflavin kinase / FMN adenylyltransferase: C628_09530.

## Reaction sequence 47 (genes listed for only part of it)
1. Chorismate <=> Isochorismate (R01717, EC 5.4.4.2). Catalysed by isochorismate synthase: C628_06960.
2. Isochorismate <=> 2-Succinyl-5-enolpyruvyl-6-hydroxy-3-cyclohexene-1-carboxylate. Isochorismate + 2-Oxoglutarate <=> 2-Succinyl-5-enolpyruvyl-6-hydroxy-3-cyclohexene-1-carboxylate + CO2 (R08165, EC 2.2.1.9). Catalysed by 2-succinyl-5-enolpyruvyl-6-hydroxy-3-cyclohexene-1-carboxylate synthase: C628_02770.
3. 2-Succinyl-5-enolpyruvyl-6-hydroxy-3-cyclohexene-1-carboxylate <=> (1R,6R)-6-Hydroxy-2-succinylcyclohexa-2,4-diene-1-carboxylate. Reaction R08166. No gene is listed for this step.
4. (1R,6R)-6-Hydroxy-2-succinylcyclohexa-2,4-diene-1-carboxylate <=> 2-Succinylbenzoate. 2-Succinylbenzoate + H2O <=> (1R,6R)-6-Hydroxy-2-succinylcyclohexa-2,4-diene-1-carboxylate (R04031, EC 4.2.1.113). Catalysed by o-succinylbenzoate synthase: C628_02765.
5. 2-Succinylbenzoate <=> 2-Succinylbenzoyl-CoA. ATP + 2-Succinylbenzoate + CoA <=> AMP + Diphosphate + 2-Succinylbenzoyl-CoA (R04030, EC 6.2.1.26). Catalysed by o-succinylbenzoate---CoA ligase: C628_02660.
6. 2-Succinylbenzoyl-CoA <=> 1,4-Dihydroxy-2-naphthoyl-CoA. 2-Succinylbenzoyl-CoA <=> 1,4-Dihydroxy-2-naphthoyl-CoA + H2O (R07263, EC 4.1.3.36). Catalysed by naphthoate synthase: C628_02750.
7. 1,4-Dihydroxy-2-naphthoyl-CoA <=> 1,4-Dihydroxy-2-naphthoate. Reaction R07262. No gene is listed for this step.
8. 1,4-Dihydroxy-2-naphthoate + all-trans-Polyprenyl diphosphate <=> Demethylmenaquinol. all-trans-Polyprenyl diphosphate + 1,4-Dihydroxy-2-naphthoate <=> Demethylmenaquinol + Diphosphate + CO2 (R10757, EC 2.5.1.74). Catalysed by 1,4-dihydroxy-2-naphthoate polyprenyltransferase: C628_02650.
9. Demethylmenaquinol <=> Menaquinol. Demethylmenaquinol + S-Adenosyl-L-methionine <=> Menaquinol + S-Adenosyl-L-homocysteine (R09736, EC 2.1.1.163). Catalysed by demethylmenaquinone methyltransferase / 2-methoxy-6-polyprenyl-1,4-benzoquinol methylase: ubiE (C628_02790).

## Reaction sequence 48 (genes listed for only part of it)
1. Cob(II)yrinate a,c diamide <=> Adenosyl cobyrinate a,c diamide. 2 ATP + 2 Cob(II)yrinate a,c diamide + [Reduced NADPH---hemoprotein reductase] <=> 2 Triphosphate + 2 Adenosyl cobyrinate a,c diamide + [Oxidized NADPH---hemoprotein reductase] (R12184, EC 2.5.1.17). Catalysed by cob(I)alamin adenosyltransferase: C628_12650.
2. Adenosyl cobyrinate a,c diamide <=> Adenosyl cobyrinate hexaamide. Reaction R05225. No gene is listed for this step.
3. Adenosyl cobyrinate hexaamide <=> Adenosyl cobinamide. Reaction R07302. No gene is listed for this step.
4. Adenosyl cobinamide <=> Adenosyl cobinamide phosphate. Adenosyl cobinamide + ATP <=> Adenosyl cobinamide phosphate + ADP (R05221, EC 2.7.1.156). Catalysed by adenosylcobinamide kinase / adenosylcobinamide-phosphate guanylyltransferase: C628_10615. Alternatively: Adenosyl cobinamide + GTP <=> Adenosyl cobinamide phosphate + GDP (R06558, EC 2.7.1.156). Catalysed by adenosylcobinamide kinase / adenosylcobinamide-phosphate guanylyltransferase: C628_10615.
5. Adenosyl cobinamide phosphate <=> Adenosine-GDP-cobinamide. Adenosyl cobinamide phosphate + GTP <=> Adenosine-GDP-cobinamide + Diphosphate (R05222, EC 2.7.7.62). Catalysed by adenosylcobinamide kinase / adenosylcobinamide-phosphate guanylyltransferase: C628_10615.
6. New starting compound: Dimethylbenzimidazole <=> N1-(5-Phospho-alpha-D-ribosyl)-5,6-dimethylbenzimidazole. Nicotinate D-ribonucleotide + Dimethylbenzimidazole <=> Nicotinate + N1-(5-Phospho-alpha-D-ribosyl)-5,6-dimethylbenzimidazole + H+ (R04148, EC 2.4.2.21). Catalysed by nicotinate-nucleotide--dimethylbenzimidazole phosphoribosyltransferase: cobT (C628_10620).
7. N1-(5-Phospho-alpha-D-ribosyl)-5,6-dimethylbenzimidazole <=> alpha-Ribazole. N1-(5-Phospho-alpha-D-ribosyl)-5,6-dimethylbenzimidazole + H2O <=> alpha-Ribazole + Orthophosphate (R04594, EC 3.1.3.73). Catalysed by ribonuclease H / adenosylcobalamin/alpha-ribazole phosphatase: C628_10800.
8. Adenosine-GDP-cobinamide + alpha-Ribazole <=> Cobamide coenzyme. Cobamide coenzyme + GMP <=> Adenosine-GDP-cobinamide + alpha-Ribazole (R05223, EC 2.7.8.26). Catalysed by adenosylcobinamide-GDP ribazoletransferase: cobS (C628_10625).

## Reaction sequence 49
1. L-Glutamine <=> Carbamoyl phosphate. 2 ATP + L-Glutamine + HCO3- + H2O <=> 2 ADP + Orthophosphate + L-Glutamate + Carbamoyl phosphate (R00575, EC 6.3.5.5). Catalysed by carbamoyl-phosphate synthase small subunit: C628_08780.
2. Carbamoyl phosphate <=> N-Carbamoyl-L-aspartate. Carbamoyl phosphate + L-Aspartate <=> Orthophosphate + N-Carbamoyl-L-aspartate (R01397, EC 2.1.3.2). Catalysed by aspartate carbamoyltransferase catalytic subunit: pyrB (C628_08790).
3. N-Carbamoyl-L-aspartate <=> (S)-Dihydroorotate. (S)-Dihydroorotate + H2O <=> N-Carbamoyl-L-aspartate (R01993, EC 3.5.2.3). Catalysed by dihydroorotase: pyrC (C628_08785).
4. (S)-Dihydroorotate <=> Orotate. (S)-Dihydroorotate + Quinone <=> Orotate + Hydroquinone (R01868, EC 1.3.5.2). Catalysed by dihydroorotate dehydrogenase: C628_08330.
5. Orotate + 5-Phospho-alpha-D-ribose 1-diphosphate <=> Orotidine 5'-phosphate. Orotidine 5'-phosphate + Diphosphate <=> Orotate + 5-Phospho-alpha-D-ribose 1-diphosphate (R01870, EC 2.4.2.10). Catalysed by orotate phosphoribosyltransferase: pyrE (C628_13745).
6. Orotidine 5'-phosphate <=> UMP. Orotidine 5'-phosphate <=> UMP + CO2 (R00965, EC 4.1.1.23). Catalysed by orotidine-5'-phosphate decarboxylase: pyrF (C628_08765).

## Reaction sequence 50 (genes listed for only part of it)
1. Sulfur-carrier protein <=> Adenylyl-[sulfur-carrier protein]. Reaction R07459. No gene is listed for this step.
2. Adenylyl-[sulfur-carrier protein] <=> Thiocarboxy-[sulfur-carrier protein]. Reaction R07461. No gene is listed for this step.
3. New starting compound: Glycine <=> Iminoglycine. Glycine + Oxygen <=> Iminoglycine + Hydrogen peroxide (R07463, EC 1.4.3.19). Catalysed by glycine oxidase: C628_09845.
4. 1-Deoxy-D-xylulose 5-phosphate + Iminoglycine + Thiocarboxy-[sulfur-carrier protein] <=> 2-[(2R,5Z)-2-Carboxy-4-methylthiazol-5(2H)-ylidene]ethyl phosphate. 1-Deoxy-D-xylulose 5-phosphate + Iminoglycine + Thiocarboxy-[sulfur-carrier protein] <=> 2-[(2R,5Z)-2-Carboxy-4-methylthiazol-5(2H)-ylidene]ethyl phosphate + Sulfur-carrier protein + 2 H2O (R10247, EC 2.8.1.10). Catalysed by thiazole synthase: thiG (C628_09855).
5. 2-[(2R,5Z)-2-Carboxy-4-methylthiazol-5(2H)-ylidene]ethyl phosphate <=> 2-(2-Carboxy-4-methylthiazol-5-yl)ethyl phosphate. Reaction R09977. No gene is listed for this step.
6. New starting compound: Aminoimidazole ribotide <=> 4-Amino-2-methyl-5-(phosphooxymethyl)pyrimidine. Aminoimidazole ribotide + S-Adenosyl-L-methionine <=> 4-Amino-2-methyl-5-(phosphooxymethyl)pyrimidine + 5'-Deoxyadenosine + L-Methionine + Formate + CO (R03472, EC 4.1.99.17). Catalysed by phosphomethylpyrimidine synthase: C628_07150, C628_07175.
7. 4-Amino-2-methyl-5-(phosphooxymethyl)pyrimidine <=> 4-Amino-5-hydroxymethyl-2-methylpyrimidine diphosphate. Reaction R04509 (C628_08045), as in step 3 of reaction sequence 32.
8. 4-Amino-5-hydroxymethyl-2-methylpyrimidine diphosphate + 2-(2-Carboxy-4-methylthiazol-5-yl)ethyl phosphate <=> Thiamin monophosphate. 4-Amino-5-hydroxymethyl-2-methylpyrimidine diphosphate + 2-(2-Carboxy-4-methylthiazol-5-yl)ethyl phosphate <=> Thiamin monophosphate + Diphosphate + CO2 (R10712, EC 2.5.1.3). Catalysed by thiamine-phosphate pyrophosphorylase: thiE; hydroxymethylpyrimidine kinase / phosphomethylpyrimidine kinase / thiamine-phosphate diphosphorylase: C628_08045.
9. Thiamin monophosphate <=> Thiamin diphosphate. ATP + Thiamin monophosphate <=> ADP + Thiamin diphosphate (R00617, EC 2.7.4.16). Catalysed by thiamine-monophosphate kinase: C628_07265.

## Reaction sequence 51 (genes listed for only part of it)
1. D-Glucose 1-phosphate <=> ADP-glucose. ATP + D-Glucose 1-phosphate <=> Diphosphate + ADP-glucose (R00948, EC 2.7.7.27). Catalysed by glucose-1-phosphate adenylyltransferase: glgC (C628_06065).
2. ADP-glucose <=> Amylose. Reaction R02421. No gene is listed for this step.
3. Amylose <=> Starch (R02110, EC 2.4.1.18). Catalysed by 1,4-alpha-glucan branching enzyme: C628_06600.
4. Starch <=> Maltodextrin. Starch + n H2O <=> (n+1) Maltodextrin (R11261, EC 3.2.1.68). Catalysed by isoamylase: C628_10175.
5. Maltodextrin <=> 1-alpha-D-[(1->4)-alpha-D-Glucosyl](n-1)-alpha-D-glucopyranoside (R01824, EC 5.4.99.15). Catalysed by (1->4)-alpha-D-glucan 1-alpha-D-glucosylmutase: C628_10240.
6. 1-alpha-D-[(1->4)-alpha-D-Glucosyl](n-1)-alpha-D-glucopyranoside <=> alpha,alpha-Trehalose. 1-alpha-D-[(1->4)-alpha-D-Glucosyl](n-1)-alpha-D-glucopyranoside + H2O <=> alpha,alpha-Trehalose + Maltodextrin (R11256, EC 3.2.1.141). Catalysed by maltooligosyltrehalose trehalohydrolase: C628_10275.

## Reaction sequence 52 (genes listed for only part of it)
1. L-Aspartate <=> Iminoaspartate. Reaction R00481 or R07410 or R07407. No gene is listed for this step.
2. Iminoaspartate <=> Quinolinate. Quinolinate + 2 H2O + Orthophosphate <=> Iminoaspartate + Glycerone phosphate (R04292, EC 2.5.1.72). Catalysed by quinolinate synthase: C628_05805.
3. Quinolinate <=> Nicotinate D-ribonucleotide. Nicotinate D-ribonucleotide + Diphosphate + CO2 <=> Quinolinate + 5-Phospho-alpha-D-ribose 1-diphosphate (R03348, EC 2.4.2.19). Catalysed by nicotinate-nucleotide pyrophosphorylase (carboxylating): C628_05800.
4. Nicotinate D-ribonucleotide <=> Deamino-NAD+. ATP + Nicotinate D-ribonucleotide <=> Diphosphate + Deamino-NAD+ (R03005, EC 2.7.7.18). Catalysed by nicotinate-nucleotide adenylyltransferase: nadD (C628_11395).
5. Deamino-NAD+ <=> NAD+. ATP + Deamino-NAD+ + Ammonia <=> AMP + Diphosphate + NAD+ (R00189, EC 6.3.1.5). Catalysed by NAD+ synthase: nadE (C628_12540).

## Reaction sequence 53
1. 3-Methyl-2-oxobutanoic acid + Acetyl-CoA <=> alpha-Isopropylmalate. alpha-Isopropylmalate + CoA <=> Acetyl-CoA + 3-Methyl-2-oxobutanoic acid + H2O (R01213, EC 2.3.3.13). Catalysed by 2-isopropylmalate synthase: C628_01425.
2. alpha-Isopropylmalate => (2R,3S)-3-Isopropylmalate. alpha-Isopropylmalate <=> 2-Isopropylmaleate + H2O (R03968, EC 4.2.1.33). Catalysed by 3-isopropylmalate/(R)-2-methylmalate dehydratase small subunit: leuD (C628_07235). Then: (2R,3S)-3-Isopropylmalate <=> 2-Isopropylmaleate + H2O (R04001, EC 4.2.1.33). Catalysed by 3-isopropylmalate/(R)-2-methylmalate dehydratase small subunit: leuD.
3. (2R,3S)-3-Isopropylmalate <=> 4-Methyl-2-oxopentanoate. (2R,3S)-3-Isopropylmalate + NAD+ <=> (2S)-2-Isopropyl-3-oxosuccinate + NADH + H+ (R04426, EC 1.1.1.85). Catalysed by 3-isopropylmalate dehydrogenase: C628_06925. Then: 4-Methyl-2-oxopentanoate + CO2 <=> (2S)-2-Isopropyl-3-oxosuccinate (R01652). Non-enzymatic.

## Reaction sequence 54
1. Acetyl-CoA <=> Malonyl-CoA. ATP + Acetyl-CoA + HCO3- <=> ADP + Orthophosphate + Malonyl-CoA (R00742, EC 6.4.1.2). Catalysed by acetyl-CoA/propionyl-CoA/long-chain acyl-CoA carboxylase, biotin carboxylase, biotin carboxyl carrier protein: C628_03945.
2. Malonyl-CoA <=> Malonyl-[acyl-carrier protein]. Malonyl-CoA + Acyl-carrier protein <=> CoA + Malonyl-[acyl-carrier protein] (R01626, EC 2.3.1.-). Catalysed by fatty acid synthase, bacteria type: C628_04630, C628_12140.
3. From the substrate of step 1: Acetyl-CoA <=> Acetyl-[acyl-carrier protein]. Acetyl-CoA + Acyl-carrier protein <=> CoA + Acetyl-[acyl-carrier protein] (R01624, EC 2.3.1.-). Catalysed by fatty acid synthase, bacteria type: C628_04630, C628_12140.
4. Acetyl-[acyl-carrier protein] + Malonyl-[acyl-carrier protein] <=> Acetoacetyl-[acp]. Reaction R04355 (C628_04630, C628_12140), as in step 1 of reaction sequence 1.

## Reaction sequence 55 (genes listed for only part of it)
1. GTP <=> (8S)-3',8-Cyclo-7,8-dihydroguanosine 5'-triphosphate. GTP + S-Adenosyl-L-methionine + Reduced acceptor <=> (8S)-3',8-Cyclo-7,8-dihydroguanosine 5'-triphosphate + 5'-Deoxyadenosine + L-Methionine + Acceptor (R09394, EC 4.1.99.22). Catalysed by GTP 3',8-cyclase: moaA (C628_06475).
2. (8S)-3',8-Cyclo-7,8-dihydroguanosine 5'-triphosphate <=> Precursor Z. (8S)-3',8-Cyclo-7,8-dihydroguanosine 5'-triphosphate + H2O <=> Precursor Z + Diphosphate (R11372, EC 4.6.1.17). Catalysed by cyclic pyranopterin monophosphate synthase: moaC (C628_01245).
3. Precursor Z <=> Molybdopterin. Precursor Z + 2 Thiocarboxy-[sulfur-carrier protein] <=> Molybdopterin + 2 Sulfur-carrier protein (R09395, EC 2.8.1.12). Catalysed by molybdopterin synthase catalytic subunit: C628_01235.
4. Molybdopterin <=> Adenylated molybdopterin. Reaction R09726. No gene is listed for this step.
5. Adenylated molybdopterin <=> Molybdoenzyme molybdenum cofactor. Adenylated molybdopterin + Molybdate <=> Molybdoenzyme molybdenum cofactor + AMP + H2O (R09735, EC 2.10.1.1). Catalysed by molybdopterin molybdotransferase: C628_01250, C628_04865, C628_06470.

## Reaction sequence 56 (genes listed for only part of it)
1. AMP <=> IMP. Reaction R00181. No gene is listed for this step.
2. IMP <=> Inosine. IMP + H2O <=> Inosine + Orthophosphate (R01126, EC 3.1.3.5). Catalysed by 5'-nucleotidase: C628_01845; 5'-nucleotidase: C628_10885.
3. From the substrate of step 1: AMP <=> Adenosine. AMP + H2O <=> Adenosine + Orthophosphate (R00183, EC 3.1.3.5). Catalysed by 5'-nucleotidase: C628_01845; 5'-nucleotidase: C628_10885.
4. Adenosine <=> Inosine. Adenosine + H2O <=> Inosine + Ammonia (R01560, EC 3.5.4.4). Catalysed by purine-nucleoside/S-methyl-5'-thioadenosine phosphorylase / adenosine deaminase: C628_10395.
5. Inosine <=> Hypoxanthine. Inosine + Orthophosphate <=> Hypoxanthine + alpha-D-Ribose 1-phosphate (R01863, EC 2.4.2.1). Catalysed by purine-nucleoside/S-methyl-5'-thioadenosine phosphorylase / adenosine deaminase: C628_10395.
6. Hypoxanthine <=> Xanthine. Reaction R01768 or R01769. No gene is listed for this step.
7. Xanthine <=> Urate. Reaction R02103 or R02107. No gene is listed for this step.

## Reaction sequence 57
1. Chorismate <=> Prephenate (R01715, EC 5.4.99.5). Catalysed by chorismate mutase: C628_04725.
2. Prephenate <=> Phenylpyruvate. Prephenate <=> Phenylpyruvate + H2O + CO2 (R01373, EC 4.2.1.51). Catalysed by prephenate dehydratase: C628_14405.
3. Phenylpyruvate <=> L-Phenylalanine. L-Phenylalanine + 2-Oxoglutarate <=> Phenylpyruvate + L-Glutamate (R00694, EC 2.6.1.9). Catalysed by histidinol-phosphate aminotransferase: C628_01280, C628_10145.

## Reaction sequence 58
1. Chorismate <=> Prephenate. Reaction R01715 (C628_04725), as in step 1 of reaction sequence 57.
2. Prephenate <=> 3-(4-Hydroxyphenyl)pyruvate. Prephenate + NAD+ <=> 3-(4-Hydroxyphenyl)pyruvate + CO2 + NADH + H+ (R01728, EC 1.3.1.12). Catalysed by prephenate dehydrogenase: C628_01295.
3. 3-(4-Hydroxyphenyl)pyruvate <=> L-Tyrosine. L-Tyrosine + 2-Oxoglutarate <=> 3-(4-Hydroxyphenyl)pyruvate + L-Glutamate (R00734, EC 2.6.1.9). Catalysed by histidinol-phosphate aminotransferase: C628_01280, C628_10145.

## Reaction sequence 59 (genes listed for only part of it)
1. L-Glutamate <=> 4-Aminobutanoate. Reaction R00261. No gene is listed for this step.
2. 4-Aminobutanoate <=> Succinate semialdehyde. 4-Aminobutanoate + 2-Oxoglutarate <=> Succinate semialdehyde + L-Glutamate (R01648, EC 2.6.1.19). Catalysed by 4-aminobutyrate aminotransferase / (S)-3-amino-2-methylpropionate transaminase / 5-aminovalerate transaminase: C628_02830.
3. Succinate semialdehyde <=> Succinate. Succinate semialdehyde + NAD+ + H2O <=> Succinate + NADH + H+ (R00713, EC 1.2.1.16). Catalysed by succinate-semialdehyde dehydrogenase / glutarate-semialdehyde dehydrogenase: C628_00385, C628_02835, gabD2 (C628_13440). Alternatively: Succinate semialdehyde + NADP+ + H2O <=> Succinate + NADPH + H+ (R00714, EC 1.2.1.16, 1.2.1.79). Catalysed by succinate-semialdehyde dehydrogenase / glutarate-semialdehyde dehydrogenase: C628_00385, C628_02835, gabD2.

## Reaction sequence 60
1. Tetrahydrofolate <=> 5,10-Methylenetetrahydrofolate. 5,10-Methylenetetrahydrofolate + Glycine + H2O <=> Tetrahydrofolate + L-Serine (R00945, EC 2.1.2.1). Catalysed by glycine hydroxymethyltransferase: glyA (C628_05445).

This pathway is Metabolic pathways - Brevibacterium flavum.
KEGG pathway bfv01100
